A KEGG organism pathway
Organism: Oryza sativa japonica (Japanese rice) (RAPDB) (Eukaryotes > Plants > Monocots > Grass family)
The steps and any description are KEGG's general ones. This genome's genes are matched to them by orthology.

## Genes
* Os08g0550100: Similar to 26S proteasome subunit RPN3a [K03033]
* Os09g0541900: Similar to 26S proteasome subunit RPN3a [K03033]
* Os09g0420600: PDZ/DHR/GLGF domain containing protein [K06693]
* Os03g0851300: Proteasome component region PCI domain containing protein [K03035]
* Os03g0576400: Similar to 26S proteasome subunit RPN6a (Fragment) [K03036]
* Os04g0444600: Similar to 26S proteasome subunit RPN6a (Fragment) [K03036]
* Os02g0600100: Similar to 26S proteasome subunit RPN7 [K03037]
* Os04g0485000: Similar to 26S proteasome subunit RPN7 [K03037]
* Os04g0661900: Similar to 26S proteasome subunit RPN8a [K03038]
* Os01g0511300: Proteasome component region PCI domain containing protein [K03039]
* Os03g0214600: Similar to 26S proteasome subunit-like protein (26S proteasome subunit RPN9a) [K03039]
* Os01g0267200: Similar to 26S proteasome non-ATPase regulatory subunit 14 (26S proteasome regulatory subunit rpn11) [K03030]
* Os05g0371200: Similar to 26S proteasome non-ATPase regulatory subunit 14 (26S proteasome regulatory subunit rpn11) [K03030]
* Os06g0703600: Similar to 26S proteasome non-ATPase regulatory subunit 14 (26S proteasome regulatory subunit rpn11) [K03030]
* Os07g0435100: Similar to 26S proteasome subunit RPN12 [K03031]
* Os01g0273000: Similar to 26 proteasome complex subunit DSS1 (Deleted in split hand/split foot protein 1) (Split hand/foot deleted protein 1) [K10881]
* Os01g0316800: Similar to 26 proteasome complex subunit DSS1 (Deleted in split hand/split foot protein 1) (Split hand/foot deleted protein 1) [K10881]
* Os03g0243300: Similar to 26S proteasome non-ATPase regulatory subunit 4 (26S proteasome regulatory subunit S5A) (Multiubiquitin chain binding protein) [K03029]
* Os10g0141400: ab initio prediction with EST support [K03029]
* Os02g0146700: Similar to PSMD2 subunit (Fragment) [K03028]
* Os09g0326800: Similar to PSMD2 subunit (Fragment) [K03028]
* Os08g0224700: Similar to 26S proteasome subunit RPN2a [K03032]
* Os05g0594800: Adhesion regulating molecule family protein [K06691]
* Os02g0784700: Similar to 26S protease regulatory subunit 7 (26S proteasome subunit 7) (26S proteasome AAA-ATPase subunit RPT1) (Regulatory particle triple-A ATPase subunit 1) [K03061]
* Os06g0192600: 26S proteasome regulatory particle triple-A ATPase subunit1 (26S protease regulatory subunit 7) [K03061]
* Os03g0298400: Similar to 26S proteasome subunit 4-like protein (26S proteasome subunit AtRPT2a) [K03062]
* Os07g0691800: Similar to 26S proteasome subunit 4-like protein (26S proteasome subunit AtRPT2a) [K03062]
* Os02g0205300: Similar to TAT-binding protein homolog (Fragment) [K03066]
* Os06g0600100: Similar to TAT-binding protein homolog (Fragment) [K03066]
* Os02g0199900: Similar to 26S proteasome regulatory complex subunit p42D [K03064]
* Os06g0607800: Similar to 26S proteasome regulatory complex subunit p42D [K03064]
* Os02g0803700: Similar to 26S protease regulatory subunit 6A homolog (TAT-binding protein homolog 1) (TBP-1) [K03065]
* Os04g0284600: Similar to TAT-binding protein 1 (Fragment) [K03065]
* Os06g0173100: Similar to 26S protease regulatory subunit 6A homolog (TAT-binding protein homolog 1) (TBP-1) (Mg(2+)-dependent ATPase 1) (LEMA-1) [K03065]
* Os02g0325100: Similar to 26S protease regulatory subunit 6B (MIP224) (MB67 interacting protein) (TAT-binding protein-7) (TBP-7) [K03063]
* Os09g0560200: Similar to 26S protease regulatory subunit 6B (MIP224) (MB67 interacting protein) (TAT-binding protein-7) (TBP-7). Splice isoform 2 [K03063]
* Os06g0301300: Armadillo-like helical domain containing protein [K06699]
* Os03g0180400: Proteasome subunit alpha type 6 (EC 3.4.25.1) (20S proteasome alpha subunit A) (20S proteasome subunit alpha-1) [K02730; EC 3.4.25.1]
* Os07g0614100: Alpha 1-2 subunit of 20S proteasome [K02730; EC 3.4.25.1]
* Os02g0634900: Proteasome subunit alpha type 2 (EC 3.4.25.1) (20S proteasome alpha subunit B) (20S proteasome subunit alpha-2) [K02726; EC 3.4.25.1]
* Os03g0387100: Proteasome subunit alpha type 2 (EC 3.4.25.1) (20S proteasome alpha subunit B) (20S proteasome subunit alpha-2) [K02726; EC 3.4.25.1]
* Os06g0167600: Similar to Proteasome subunit alpha-3 (Fragment) [K02728; EC 3.4.25.1]
* Os06g0176000: Proteasome subunit alpha type 4 (EC 3.4.25.1) (20S proteasome alpha subunit C) (20S proteasome subunit alpha-3) [K02728; EC 3.4.25.1]
* Os07g0468800: Similar to Proteasome subunit alpha type 4 (EC 3.4.25.1) (20S proteasome alpha subunit C) (20S proteasome subunit alpha-3) [K02728; EC 3.4.25.1]
* Os08g0548900: Similar to Proteasome subunit alpha type 7 (EC 3.4.25.1) (20S proteasome alpha subunit D) (20S proteasome subunit alpha-4) [K02731; EC 3.4.25.1]
* Os09g0538200: Proteasome subunit alpha type 7 (EC 3.4.25.1) (20S proteasome alpha subunit D) (20S proteasome subunit alpha-4) [K02731; EC 3.4.25.1]
* Os11g0615700: Proteasome subunit alpha type 5 (EC 3.4.25.1) (20S proteasome alpha subunit E) (20S proteasome subunit alpha-5) [K02729; EC 3.4.25.1]
* Os02g0133800: Proteasome subunit alpha type 1 (EC 3.4.25.1) (20S proteasome alpha subunit F) (20S proteasome subunit alpha-6) (Proteasome component C2) [K02725; EC 3.4.25.1]
* Os01g0811100: Proteasome subunit alpha type 3 (EC 3.4.25.1) (20S proteasome alpha subunit G) (20S proteasome subunit alpha-7) [K02727; EC 3.4.25.1]
* Os05g0490800: Similar to Proteasome subunit alpha type 3 (EC 3.4.25.1) (20S proteasome alpha subunit G) [K02727; EC 3.4.25.1]
* Os02g0770000: Beta 1 subunit of 20S proteasome [K02738; EC 3.4.25.1]
* Os06g0139900: Similar to Beta 1 subunit of 20S proteasome [K02738; EC 3.4.25.1]
* Os05g0187000: Beta 2 subunit of 20S proteasome (20S proteasome beta subunit) [K02739; EC 3.4.25.1]
* Os06g0643100: Proteasome subunit beta type 3 (EC 3.4.25.1) (20S proteasome alpha subunit C) (20S proteasome subunit beta-3) [K02735; EC 3.4.25.1]
* Os03g0695600: Proteasome subunit beta type 2 (EC 3.4.25.1) (20S proteasome alpha subunit D) (20S proteasome subunit beta-4) [K02734; EC 3.4.25.1]
* Os06g0153800: Beta 5 subunit of 20S proteasome [K02737; EC 3.4.25.1]
* Os08g0529100: Similar to Proteasome subunit beta type 1 (EC 3.4.25.1) (20S proteasome alpha subunit F) (20S proteasome subunit beta-6) [K02732; EC 3.4.25.1]
* Os09g0505600: Proteasome subunit beta type 1 (EC 3.4.25.1) (20S proteasome alpha subunit F) (20S proteasome subunit beta-6) [K02732; EC 3.4.25.1]
* Os09g0515200: Beta 7 subunit of 20S proteasome [K02736; EC 3.4.25.1]
* Os07g0548900: Conserved hypothetical protein [K06700]
* Os02g0800100: Proteasome maturation factor UMP1 family protein [K11599]
* Os03g0583700: Proteasome maturation factor UMP1 family protein [K11599]
* Os09g0314900: Proteasome maturation factor UMP1 family protein [K11599]

Name of this pathway: Proteasome - Oryza sativa japonica (Japanese rice) (RAPDB)
KEGG pathway dosa03050
Class: Genetic Information Processing > Folding, sorting and degradation

The proteasome is a protein-destroying apparatus involved in many essential cellular functions, such as regulation of cell cycle, cell differentiation, signal transduction pathways, antigen processing for appropriate immune responses, stress signaling, inflammatory responses, and apoptosis. It is capable of degrading a variety of cellular proteins in a rapid and timely fashion and most substrate proteins are modified by ubiquitin before their degradation by the proteasome. The proteasome is a large protein complex consisting of a proteolytic core called the 20S particle and ancillary factors that regulate its activity in various ways. The most common form is the 26S proteasome containing one 20S core particle and two 19S regulatory particles that enable the proteasome to degrade ubiquitinated proteins by an ATP-dependent mechanism. Another form is the immunoproteasome containing two 11S regulatory particles, PA28 alpha and PA28 beta, which are induced by interferon gamma under the conditions of intensified immune response. Other regulatory particles include PA28 gamma and PA200. Although PA28 gamma also belongs to a family of activators of the 20S proteasome, it is localized within the nucleus and forms a homoheptamer. PA28 gamma has been implicated in the regulation of cell cycle progression and apoptosis. PA200 has been identified as a large nuclear protein that stimulates proteasomal hydrolysis of peptides.
